A KEGG organism pathway
Organism: Arthrobacter sp. ERGS1:01 (Prokaryotes > Bacteria > Actinomycetota > Arthrobacter)
Projected from a reference pathway through KEGG orthologs, so not all of it need apply to this organism.

[Reactions]
* Phosphatidate => CDP-diacylglycerol. CTP + Phosphatidate <=> Diphosphate + CDP-diacylglycerol (R01799, EC 2.7.7.41). Catalysed by phosphatidate cytidylyltransferase: AL755_07060.
* 1,2-Diacyl-sn-glycerol => Phosphatidate. ATP + 1,2-Diacyl-sn-glycerol <=> ADP + Phosphatidate (R02240, EC 2.7.1.107). Catalysed by diacylglycerol kinase (ATP): AL755_16555, AL755_13440.
* Phosphatidylcholine => Choline phosphate + 1,2-Diacyl-sn-glycerol. Phosphatidylcholine + H2O <=> 1,2-Diacyl-sn-glycerol + Choline phosphate (R01312, EC 3.1.4.3). Catalysed by phospholipase C: AL755_13850, AL755_13895.
* sn-Glycero-3-phosphocholine => sn-Glycerol 3-phosphate + Choline. sn-Glycero-3-phosphocholine + H2O <=> Choline + sn-Glycerol 3-phosphate (R01030, EC 3.1.4.46). Catalysed by glycerophosphoryl diester phosphodiesterase: AL755_01065, AL755_18040, AL755_18640, AL755_00555.
* sn-Glycerol 3-phosphate <=> Glycerone phosphate. sn-Glycerol 3-phosphate + NAD+ <=> Glycerone phosphate + NADH + H+ (R00842, EC 1.1.1.94). Catalysed by glycerol-3-phosphate dehydrogenase (NAD(P)+): AL755_15070.
* 1-Acyl-sn-glycerol 3-phosphate => Phosphatidate. Phosphatidate + CoA <=> 1-Acyl-sn-glycerol 3-phosphate + Acyl-CoA (R02241, EC 2.3.1.51). Catalysed by 1-acyl-sn-glycerol-3-phosphate acyltransferase: AL755_08045, AL755_11350, AL755_15075.
* sn-Glycerol 3-phosphate <=> Glycerone phosphate. sn-Glycerol 3-phosphate + NADP+ <=> Glycerone phosphate + NADPH + H+ (R00844, EC 1.1.1.94). Catalysed by glycerol-3-phosphate dehydrogenase (NAD(P)+): AL755_15070.
* sn-Glycerol 3-phosphate <=> Glycerone phosphate. sn-Glycerol 3-phosphate + FAD <=> Glycerone phosphate + FADH2 (R00848, EC 1.1.5.3). Catalysed by glycerol-3-phosphate dehydrogenase: AL755_18265, AL755_05880, AL755_12310.
* sn-Glycerol 3-phosphate => CDP-glycerol. CTP + sn-Glycerol 3-phosphate <=> Diphosphate + CDP-glycerol (R00856, EC 2.7.7.39). Catalysed by glycerol-3-phosphate cytidylyltransferase: AL755_06065.
* Phosphatidylethanolamine => Ethanolamine phosphate + 1,2-Diacyl-sn-glycerol. Phosphatidylethanolamine + H2O <=> 1,2-Diacyl-sn-glycerol + Ethanolamine phosphate (R02052, EC 3.1.4.3). Catalysed by phospholipase C: AL755_13850, AL755_13895.
* sn-Glycero-3-phosphoethanolamine => Ethanolamine + sn-Glycerol 3-phosphate. sn-Glycero-3-phosphoethanolamine + H2O <=> Ethanolamine + sn-Glycerol 3-phosphate (R01470, EC 3.1.4.46). Catalysed by glycerophosphoryl diester phosphodiesterase: AL755_01065, AL755_18040, AL755_18640, AL755_00555.
* CDP-diacylglycerol => Phosphatidylglycerophosphate. CDP-diacylglycerol + sn-Glycerol 3-phosphate <=> CMP + Phosphatidylglycerophosphate (R01801, EC 2.7.8.5). Catalysed by CDP-diacylglycerol---glycerol-3-phosphate 3-phosphatidyltransferase: AL755_07405, AL755_12590.
* Phosphatidylglycerol => 1,2-Diacyl-sn-glycerol + 1,2-Diacyl-sn-glycerol. Phosphatidylglycerol + H2O <=> 1,2-Diacyl-sn-glycerol + sn-Glycerol 3-phosphate (R02027, EC 3.1.4.3). Catalysed by phospholipase C: AL755_13850, AL755_13895.
* CDP-diacylglycerol + Phosphatidylglycerol => Cardiolipin. Phosphatidylglycerol + CDP-diacylglycerol <=> Cardiolipin + CMP (R02030, EC 2.7.8.41). Catalysed by cardiolipin synthase (CMP-forming): AL755_07005.
* Phosphatidylglycerol => Cardiolipin. 2 Phosphatidylglycerol <=> Cardiolipin + Glycerol (R07390, EC 2.7.8.-). Catalysed by cardiolipin synthase A/B: AL755_16730, AL755_20570.

Name of this pathway: Glycerophospholipid metabolism - Arthrobacter sp. ERGS1:01
KEGG pathway are00564
Class: Metabolism > Lipid metabolism
